AGORA2 Streptococcus infantarius subsp infantarius ATCC BAA 102: Inositol phosphate metabolism
Organism: Streptococcus infantarius subsp infantarius ATCC BAA 102
3 reactions and 1 gene.

- H2O + 1D-myo-inositol 1-phosphate(2-) -> myo-inositol + phosphate in the cytosol. Myo-Inositol 1-Phosphatase (EC 3.1.3.25), encoded by 471872.6.peg.1114.
- H2O + 1D-myo-inositol 3-phosphate(2-) -> myo-inositol + phosphate in the cytosol. Myo-Inositol 3-Phosphatase (EC 3.1.3.25), encoded by 471872.6.peg.1114.
- H2O + 1D-myo-inositol 4-phosphate(2-) -> myo-inositol + phosphate in the cytosol. Myo-Inositol 4-Phosphatase (EC 3.1.3.25), encoded by 471872.6.peg.1114.